A KEGG organism pathway
Organism: Mycobacterium tuberculosis BT1 (Prokaryotes > Bacteria > Actinomycetota > Mycobacterium)
Projected from a reference pathway through KEGG orthologs, so not all of it need apply to this organism.

[Reactions]
1,2-Diacyl-sn-glycerol => Phosphatidate. ATP + 1,2-Diacyl-sn-glycerol <=> ADP + Phosphatidate (R02240, EC 2.7.1.107). Catalysed by diacylglycerol kinase (ATP): HKBT1_2376.
Phosphatidylcholine => Choline phosphate + 1,2-Diacyl-sn-glycerol. Phosphatidylcholine + H2O <=> 1,2-Diacyl-sn-glycerol + Choline phosphate (R01312, EC 3.1.4.3). Catalysed by phospholipase C: plcC (HKBT1_2478).
sn-Glycerol 3-phosphate <=> Glycerone phosphate. sn-Glycerol 3-phosphate + NAD+ <=> Glycerone phosphate + NADH + H+ (R00842, EC 1.1.1.94). Catalysed by glycerol-3-phosphate dehydrogenase (NAD(P)+): HKBT1_0588, gpdA2 (HKBT1_3132).
1-Acyl-sn-glycerol 3-phosphate => Phosphatidate. Phosphatidate + CoA <=> 1-Acyl-sn-glycerol 3-phosphate + Acyl-CoA (R02241, EC 2.3.1.51). Catalysed by 1-acyl-sn-glycerol-3-phosphate acyltransferase: HKBT1_2301.
sn-Glycerol 3-phosphate <=> Glycerone phosphate. sn-Glycerol 3-phosphate + NADP+ <=> Glycerone phosphate + NADPH + H+ (R00844, EC 1.1.1.94). Catalysed by glycerol-3-phosphate dehydrogenase (NAD(P)+): HKBT1_0588, gpdA2.
sn-Glycerol 3-phosphate <=> Glycerone phosphate. sn-Glycerol 3-phosphate + FAD <=> Glycerone phosphate + FADH2 (R00848, EC 1.1.5.3). Catalysed by glycerol-3-phosphate dehydrogenase: glpD1 (HKBT1_2373), glpD2 (HKBT1_3480).
sn-Glycerol 3-phosphate => 1-Acyl-sn-glycerol 3-phosphate. sn-Glycerol 3-phosphate + Acyl-CoA <=> 1-Acyl-sn-glycerol 3-phosphate + CoA (R00851, EC 2.3.1.15). Catalysed by glycerol-3-phosphate O-acyltransferase: HKBT1_1652, plsB2 (HKBT1_2619).
Phosphatidylethanolamine => Ethanolamine phosphate + 1,2-Diacyl-sn-glycerol. Phosphatidylethanolamine + H2O <=> 1,2-Diacyl-sn-glycerol + Ethanolamine phosphate (R02052, EC 3.1.4.3). Catalysed by phospholipase C: plcC.
Phosphatidylglycerol => 1,2-Diacyl-sn-glycerol + 1,2-Diacyl-sn-glycerol. Phosphatidylglycerol + H2O <=> 1,2-Diacyl-sn-glycerol + sn-Glycerol 3-phosphate (R02027, EC 3.1.4.3). Catalysed by phospholipase C: plcC.

The pathway described above: Glycerophospholipid metabolism - Mycobacterium tuberculosis BT1
KEGG pathway mtut00564
Class: Metabolism > Lipid metabolism

[Modules complete in this genome]
Phosphatidylethanolamine (PE) biosynthesis, PA => PS => PE (M00093)
